fatty acid alpha-oxidation II in an organism or community that the file does not name
Subsystem of C_beijerinckii_791 (DriesClose/Validation-PaRMMoSaHN), a genome-scale metabolic model of an organism or community that the file does not name. It holds 57 reactions and 6 genes.

- H2O + NADP + 2,5-Dioxopentanoate <=> 2 H+ + 2-Oxoglutarate + NADPH in the cytosol. 2,5-dioxopentanoate:NADP+ 5-oxidoreductase (EC 1.2.1.26), encoded by HFBJIN_04055 or HFBJIN_10130 or HFBJIN_11770 or HFBJIN_13430 or HFBJIN_25270.
- H2O + Formyl-CoA => 2 H+ + CoA + Formate in the cytosol. Formyl-CoA hydrolase (EC 3.1.2.10), no gene assigned.
- H2O + NAD + Acetaldehyde => 2 H+ + NADH + Acetate in the cytosol. Acetaldehyde:NAD+ oxidoreductase (EC 1.2.1.5), encoded by HFBJIN_04055 or HFBJIN_10130 or HFBJIN_11770 or HFBJIN_13430 or HFBJIN_25270.
- 2 H+ + NADH + beta-Alanine <=> H2O + NAD + 3-Aminopropanal in the cytosol. 3-aminopropanal:NAD+ oxidoreductase (EC 1.2.1.5), encoded by HFBJIN_04055 or HFBJIN_10130 or HFBJIN_11770 or HFBJIN_13430 or HFBJIN_25270.
- ATP + CoA + Butyrate => PPi + H+ + AMP + Butyryl-CoA in the cytosol. Butanoate:CoA ligase (AMP-forming) (EC 6.2.1.3), encoded by HFBJIN_10905.
- ATP + CoA + Palmitate => PPi + H+ + AMP + Palmitoyl-CoA in the cytosol. Palmitate:CoA ligase (AMP-forming) (EC 6.2.1.3), encoded by HFBJIN_10905.
- H2O + NAD + D-Glyceraldehyde => 2 H+ + NADH + Glycerate in the cytosol. D-Glyceraldehyde:NAD+ oxidoreductase (EC 1.2.1.3, 1.1.1.70), encoded by HFBJIN_04055 or HFBJIN_10130 or HFBJIN_11770 or HFBJIN_13430 or HFBJIN_25270.
- H2O + NADP + 4-Aminobutanal => 2 H+ + NADPH + GABA in the cytosol. 4-Aminobutyraldehyde:NAD+ oxidoreductase (EC 1.2.1.3, 1.1.1.70), encoded by HFBJIN_04055 or HFBJIN_10130 or HFBJIN_11770 or HFBJIN_13430 or HFBJIN_25270.
- H2O + NAD + 4-Aminobutanal => 2 H+ + NADH + GABA in the cytosol. 4-aminobutanal:NAD+ 1-oxidoreductase (EC 1.2.1.19, 1.5.1.35), encoded by HFBJIN_04055 or HFBJIN_10130 or HFBJIN_11770 or HFBJIN_13430 or HFBJIN_25270.
- H2O + NAD + Indoleacetaldehyde <=> 2 H+ + NADH + Indoleacetate in the cytosol. Indole-3-acetaldehyde:NAD+ oxidoreductase (EC 1.2.1.3, 1.1.1.70), encoded by HFBJIN_04055 or HFBJIN_10130 or HFBJIN_11770 or HFBJIN_13430 or HFBJIN_25270.
- H2O + NAD + 2-Propyn-1-al <=> 2 H+ + NADH + Propynoate in the cytosol. 2-Propyn-1-al:NAD+ oxidoreductase (EC 1.2.1.3, 1.1.1.70), encoded by HFBJIN_04055 or HFBJIN_10130 or HFBJIN_11770 or HFBJIN_13430 or HFBJIN_25270.
- 2 H2O + NAD + Glucurone => 3 H+ + NADH + D-Glucarate in the cytosol. D-Glucuronolactone:NAD+ oxidoreductase (EC 1.2.1.3, 1.1.1.70), encoded by HFBJIN_04055 or HFBJIN_10130 or HFBJIN_11770 or HFBJIN_13430 or HFBJIN_25270.
- H2O + NAD + 4-Trimethylammoniobutanal <=> 2 H+ + NADH + gamma-butyrobetaine in the cytosol. 4-Trimethylammoniobutanal:NAD+ 1-oxidoreductase (EC 1.2.1.47), encoded by HFBJIN_04055 or HFBJIN_10130 or HFBJIN_11770 or HFBJIN_13430 or HFBJIN_25270.
- H2O + NAD + Protocatechuatealdehyde <=> 2 H+ + NADH + Homoprotocatechuate in the cytosol. 3,4-Dihydroxyphenylacetaldehyde:NAD+ oxidoreductase (EC 1.2.1.29), encoded by HFBJIN_04055 or HFBJIN_10130 or HFBJIN_11770 or HFBJIN_13430 or HFBJIN_25270.
- H2O + NAD + 3-Oxo-2-methylpropanoate <=> 2 H+ + NADH + Methylmalonate in the cytosol. (S)-Methylmalonate semialdehyde:NAD+ oxidoreductase (EC 1.2.1.3, 1.1.1.70), encoded by HFBJIN_04055 or HFBJIN_10130 or HFBJIN_11770 or HFBJIN_13430 or HFBJIN_25270.
- H2O + NAD + Imidazole acetaldehyde <=> 2 H+ + NADH + 4-Imidazoleacetate in the cytosol. Imidazole acetaldehyde:NAD+ oxidoreductase (EC 1.2.1.3, 1.1.1.70), encoded by HFBJIN_04055 or HFBJIN_10130 or HFBJIN_11770 or HFBJIN_13430 or HFBJIN_25270.
- H2O + NAD + 3alpha,7alpha-Dihydroxy-5beta-cholestan-26-al <=> 2 H+ + NADH + 3alpha,7alpha-Dihydroxy-5beta-cholestanate in the cytosol. 3alpha,7alpha-Dihydroxy-5beta-cholestan-26-al:NAD+ oxidoreductase (EC 1.2.1.3, 1.1.1.70), encoded by HFBJIN_04055 or HFBJIN_10130 or HFBJIN_11770 or HFBJIN_13430 or HFBJIN_25270.
- H2O + NAD + 3,4-Dihydroxymandelaldehyde <=> 2 H+ + NADH + Dihydroxymandelic acid in the cytosol. 3,4-Dihydroxymandelaldehyde:NAD+ oxidoreductase (EC 1.2.1.5), encoded by HFBJIN_04055 or HFBJIN_10130 or HFBJIN_11770 or HFBJIN_13430 or HFBJIN_25270.
- H2O + NAD + 3-Methoxy-4-hydroxyphenylglycolaldehyde <=> 2 H+ + NADH + Vanillylmandelic acid in the cytosol. 3-Methoxy-4-hydroxyphenylglycolaldehyde:NAD+ oxidoreductase (EC 1.2.1.5), encoded by HFBJIN_04055 or HFBJIN_10130 or HFBJIN_11770 or HFBJIN_13430 or HFBJIN_25270.
- H2O + NAD + 5-Hydroxyindoleacetaldehyde <=> 2 H+ + NADH + 5-Hydroxyindoleacetate in the cytosol. 5-Hydroxyindoleacetaldehyde:NAD+ oxidoreductase (EC 1.2.1.3, 1.1.1.70), encoded by HFBJIN_04055 or HFBJIN_10130 or HFBJIN_11770 or HFBJIN_13430 or HFBJIN_25270.
- H2O + NAD + N4-Acetylaminobutanal <=> 2 H+ + NADH + 4-Acetamidobutanoate in the cytosol. N4-Acetylaminobutanal:NAD+ oxidoreductase (EC 1.2.1.3, 1.1.1.70), encoded by HFBJIN_04055 or HFBJIN_10130 or HFBJIN_11770 or HFBJIN_13430 or HFBJIN_25270.
- H2O + NAD + 2-Chloroethanal <=> 2 H+ + NADH + Chloroacetic acid in the cytosol. Chloroacetaldehyde:NAD+ oxidoreductase (EC 1.2.1.3, 1.1.1.70), encoded by HFBJIN_04055 or HFBJIN_10130 or HFBJIN_11770 or HFBJIN_13430 or HFBJIN_25270.
- H2O + NAD + Perillaldehyde <=> 2 H+ + NADH + Perillic acid in the cytosol. Aldehyde:NAD+ oxidoreductase (EC 1.2.1.3, 1.1.1.70), encoded by HFBJIN_04055 or HFBJIN_10130 or HFBJIN_11770 or HFBJIN_13430 or HFBJIN_25270.
- ATP + CoA + fa1 => PPi + AMP + fa1coa in the cytosol. FACOAL140(ISO) (EC 6.2.1.3), encoded by HFBJIN_10905.
- ATP + CoA + fa4 => PPi + AMP + fa4coa in the cytosol. FACOAL150(anteiso) (EC 6.2.1.3), encoded by HFBJIN_10905.
- ATP + CoA + fa3 => PPi + AMP + fa3coa in the cytosol. FACOAL150(ISO) (EC 6.2.1.3), encoded by HFBJIN_10905.
- ATP + CoA + fa6 => PPi + AMP + fa6coa in the cytosol. FACOAL160(ISO) (EC 6.2.1.3), encoded by HFBJIN_10905.
- ATP + CoA + fa12 => PPi + AMP + fa12coa in the cytosol. FACOAL170(anteiso) (EC 6.2.1.3), encoded by HFBJIN_10905.
- ATP + CoA + fa11 => PPi + AMP + fa11coa in the cytosol. FACOAL170(ISO) (EC 6.2.1.3), encoded by HFBJIN_10905.
- ATP + CoA + Myristic acid => PPi + H+ + AMP + Myristoyl-CoA in the cytosol. acyl-coenzyme A ligase (EC 6.2.1.3), encoded by HFBJIN_10905.
- ATP [cytosol] + CoA [cytosol] + H+ [extracellular space] + Decanoate [extracellular space] => PPi [cytosol] + 2 H+ [cytosol] + AMP [cytosol] + Decanoyl-CoA [cytosol]. fatty-acid-CoA ligase (decanoate transport via vectoral Co-A coupling) (EC 6.2.1.3), encoded by HFBJIN_10905.
- ATP [cytosol] + CoA [cytosol] + H+ [extracellular space] + ddca [extracellular space] => PPi [cytosol] + 2 H+ [cytosol] + AMP [cytosol] + Lauroyl-CoA [cytosol]. fatty-acid-CoA ligase (dodecanoate transport via vectoral Co-A coupling) (EC 6.2.1.3), encoded by HFBJIN_10905.
- ATP [cytosol] + CoA [cytosol] + H+ [extracellular space] + Myristic acid [extracellular space] => PPi [cytosol] + 2 H+ [cytosol] + AMP [cytosol] + Myristoyl-CoA [cytosol]. fatty-acid-CoA ligase (tetradecanoate transport via vectoral Co-A coupling) (EC 6.2.1.3), encoded by HFBJIN_10905.
- ATP [cytosol] + CoA [cytosol] + H+ [extracellular space] + tetradecenoate [extracellular space] => PPi [cytosol] + H+ [cytosol] + AMP [cytosol] + Tetradecenoyl-CoA [cytosol]. fatty-acid-CoA ligase (tetradecenoate transport via vectoral Co-A coupling) (EC 6.2.1.3), encoded by HFBJIN_10905.
- ATP [cytosol] + CoA [cytosol] + H+ [extracellular space] + Palmitate [extracellular space] => PPi [cytosol] + 2 H+ [cytosol] + AMP [cytosol] + Palmitoyl-CoA [cytosol]. fatty-acid-CoA ligase (hexadecanoate transport via vectoral Co-A coupling) (EC 6.2.1.3), encoded by HFBJIN_10905.
- ATP [cytosol] + CoA [cytosol] + H+ [extracellular space] + hexadecenoate [extracellular space] => PPi [cytosol] + H+ [cytosol] + AMP [cytosol] + Hexadecenoyl-CoA [cytosol]. fatty-acid-CoA ligase (hexadecenoate transport via vectoral Co-A coupling) (EC 6.2.1.3), encoded by HFBJIN_10905.
- ATP [cytosol] + CoA [cytosol] + H+ [extracellular space] + ocdca [extracellular space] => PPi [cytosol] + 2 H+ [cytosol] + AMP [cytosol] + strcoa [cytosol]. fatty-acid-CoA ligase (octadecanoate transport via vectoral Co-A coupling) (EC 6.2.1.3), encoded by HFBJIN_10905.
- ATP [cytosol] + CoA [cytosol] + H+ [extracellular space] + octadecenoate [extracellular space] => PPi [cytosol] + H+ [cytosol] + AMP [cytosol] + Octadecenoyl-CoA [cytosol]. fatty-acid-CoA ligase (octadecenoate transport via vectoral Co-A coupling) (EC 6.2.1.3), encoded by HFBJIN_10905.
- ATP [cytosol] + CoA [cytosol] + H+ [extracellular space] + Hexanoate [extracellular space] => PPi [cytosol] + 2 H+ [cytosol] + AMP [cytosol] + Hexanoyl-CoA [cytosol]. fatty-acid-CoA ligase (hexanoate transport via vectoral Co-A coupling) (EC 6.2.1.3), encoded by HFBJIN_10905.
- ATP [cytosol] + CoA [cytosol] + H+ [extracellular space] + octanoate [extracellular space] => PPi [cytosol] + 2 H+ [cytosol] + AMP [cytosol] + Octanoyl-CoA [cytosol]. fatty-acid-CoA ligase (octanoate transport via vectoral Co-A coupling) (EC 6.2.1.3), encoded by HFBJIN_10905.
- ATP + CoA + octadecynoate => PPi + AMP + Octadecynoyl-CoA in the cytosol. fatty-acid--CoA ligase (octadecynoate) (EC 6.2.1.3), encoded by HFBJIN_10905.
- ATP + CoA + ocdca => PPi + H+ + AMP + strcoa in the cytosol. acyl-coenzyme A ligase (EC 6.2.1.3), encoded by HFBJIN_10905.
- ATP + CoA + ddca => PPi + H+ + AMP + Lauroyl-CoA in the cytosol. acyl-coenzyme A ligase (EC 6.2.1.3), encoded by HFBJIN_10905.
- ATP + CoA + Decanoate => PPi + H+ + AMP + Decanoyl-CoA in the cytosol. fatty-acid--CoA ligase (decanoate), peroxisomal (EC 6.2.1.3), encoded by HFBJIN_10905.
- H2O + NAD + octanal <=> 2 H+ + NADH + octanoate in the cytosol. 1-octanal dehydrogenase (NAD+) (EC 1.2.1.3, 1.1.1.70), encoded by HFBJIN_04055 or HFBJIN_10130 or HFBJIN_11770 or HFBJIN_13430 or HFBJIN_25270.
- ATP + CoA + octanoate => PPi + H+ + AMP + Octanoyl-CoA in the cytosol. octanoyl-CoA ligase (EC 6.2.1.3), encoded by HFBJIN_10905.
- H2O + NAD + 1-Octanal <=> 2 H+ + NADH + octanoate in the cytosol. fatty aldehyde dehydrogenase (EC 1.2.1.3, 1.1.1.70), encoded by HFBJIN_04055 or HFBJIN_10130 or HFBJIN_11770 or HFBJIN_13430 or HFBJIN_25270.
- ATP + CoA + Fatty acid (Iso-C16:1) <=> PPi + H+ + AMP + Iso-C16:1 CoA in the cytosol. fatty-acid--CoA ligase (Iso-C16:1) (EC 6.2.1.3), encoded by HFBJIN_10905.
- ATP + CoA + Fatty acid (Anteiso-C17:1) <=> PPi + H+ + AMP + Anteiso-C17:1 CoA in the cytosol. fatty-acid--CoA ligase (anteiso-C17:1) (EC 6.2.1.3), encoded by HFBJIN_10905.
- ATP + CoA + Fatty acid (Iso-C17:1) <=> PPi + H+ + AMP + Iso-C17:1 CoA in the cytosol. fatty-acid--CoA ligase (Iso-C17:1) (EC 6.2.1.3), encoded by HFBJIN_10905.
- ATP + CoA + fa1 => PPi + AMP + Iso-C14:0 CoA in the cytosol. fatty-acid--CoA ligase (Iso-C14:0) (EC 6.2.1.3), encoded by HFBJIN_10905.
- ATP + CoA + fa4 => PPi + AMP + Anteiso-C15:0 CoA in the cytosol. fatty-acid--CoA ligase (anteiso-C15:0) (EC 6.2.1.3), encoded by HFBJIN_10905.
- ATP + CoA + fa3 => PPi + AMP + Iso-C15:0 CoA in the cytosol. fatty-acid--CoA ligase (Iso-C15:0) (EC 6.2.1.3), encoded by HFBJIN_10905.
- ATP + CoA + fa6 => PPi + AMP + Iso-C16:0 CoA in the cytosol. fatty-acid--CoA ligase (Iso-C16:0) (EC 6.2.1.3), encoded by HFBJIN_10905.
- ATP + CoA + fa11 => PPi + AMP + Iso-C17:0 CoA in the cytosol. fatty-acid--CoA ligase (Iso-C17:0) (EC 6.2.1.3), encoded by HFBJIN_10905.
- ATP + CoA + Oleate => PPi + H+ + AMP + cis-octadec-9-enoyl-coa in the cytosol. acyl coa transferase (c18:1(c9)) (EC 6.2.1.3), encoded by HFBJIN_10905.
- H2O + NAD + 3-Butyn-1-al <=> 2 H+ + NADH + 3-Butynoate in the cytosol. 3-Butyn-1-al:NAD+ oxidoreductase (EC 1.2.1.3, 1.1.1.70), encoded by HFBJIN_04055 or HFBJIN_10130 or HFBJIN_11770 or HFBJIN_13430 or HFBJIN_25270.